One subsystem of CFT073 (PaulineGHG/aucomana), a genome-scale metabolic model of an organism or community that the file does not name: 6 reactions and 8 genes.

1. Glutamyl-tRNA synthetase
   ATP + a tRNAglu + L-glutamate => an L-glutamyl-[tRNAGlu] + diphosphate + AMP  (cytosol)
   Genes: (c0766) or (c2936) or (c0177)

2. Glutamyl-tRNA reductase
   an L-glutamyl-[tRNAGlu] + NADPH + H+ => (S)-4-amino-5-oxopentanoate + NADP+ + a tRNAglu  (cytosol)
   Genes: c1668

3. Glutamate-1-semialdehyde 2,1-aminomutase
   (S)-4-amino-5-oxopentanoate => 5-aminolevulinate  (cytosol)
   Genes: c0189

4. Delta-aminolevulinic acid dehydratase
   2 5-aminolevulinate => 2 H2O + H+ + porphobilinogen  (cytosol)
   Genes: c0477

5. Porphobilinogen deaminase
   4 porphobilinogen + H2O => preuroporphyrinogen + 4 ammonium  (cytosol)
   Genes: c4724

6. Uroporphyrinogen-III synthase
   preuroporphyrinogen => H2O + uroporphyrinogen-III  (cytosol)
   Genes: c4723

Subsystem: tetrapyrrole biosynthesis I (from glutamate)